One subsystem of AGORA2 Staphylococcus xylosus NJ, a genome-scale metabolic model of Staphylococcus xylosus NJ, version 2.01: 10 reactions and 10 genes.

1. glutamate-1-semialdehyde aminotransferase, EC 5.4.3.8
   L-Glutamate 1-semialdehyde ⇌ 5-Amino-4-oxopentanoate  (cytosol)
   Genes: g.31520.CDS.525 or g.31520.CDS.2145

2. Porphobilinogen Synthase, EC 4.2.1.24
   2 5-Amino-4-oxopentanoate → 2 H2O + H+ + Porphobilinogen  (cytosol)
   Genes: g.31520.CDS.2397

3. Hydroxymethylbilane Synthase, EC 2.5.1.61, 4.3.1.8
   H2O + 4 Porphobilinogen → Hydroxymethylbilane + 4 Ammonium  (cytosol)
   Genes: g.31520.CDS.2144

4. Uroporphyrinogen-Iii Synthase, EC 4.2.1.75
   Hydroxymethylbilane → H2O + Uroporphyrinogen III  (cytosol)
   Genes: g.31520.CDS.2310

5. Uroporphyrinogen Decarboxylase (Uroporphyrinogen Iii), EC 4.1.1.37
   4 H+ + Uroporphyrinogen III → 4 CO2 + Coproporphyrinogen III  (cytosol)
   Genes: g.31520.CDS.1241

6. Coproporphyrinogen Oxidase (O2 Required), EC 1.3.3.3
   Coproporphyrinogen III + 2 H+ + O2 → 2 CO2 + 2 H2O + Protoporphyrinogen IX  (cytosol)
   Genes: g.31520.CDS.2111

7. protoporphyrin hydrolase, EC 1.3.3.4
   3 O2 + 2 Protoporphyrinogen IX → 6 H2O + 2 Protoporphyrin  (cytosol)
   Genes: g.31520.CDS.1423

8. Ferrochelatase, Cytosol
   Fe2+ + Protoporphyrin → 2 H+ + Protoheme  (cytosol)
   Genes: g.31520.CDS.1020

9. Heme O synthase, EC 2.5.1.-
   Farnesyl diphosphate + H2O + Protoheme → Heme O + Diphosphate  (cytosol)
   Genes: g.31520.CDS.2530

10. uroporphyrinogen decarboxylase (uroporphyrinogen I), EC 4.1.1.37
   UroporphyrinogenI + 4 H+ → 4 CO2 + Coproporphyrinogen I  (cytosol)
   Genes: g.31520.CDS.1241

Subsystem: Heme synthesis